Pathway: Cysteine and methionine metabolism - Borreliella burgdorferi N40
KEGG pathway bbn00270
Organism: Borreliella burgdorferi N40 (Prokaryotes > Bacteria > Spirochaetota > Borreliella)
The steps and any description are KEGG's general ones. This genome's genes are matched to them by orthology.
Class: Metabolism > Amino acid metabolism

Cysteine biosynthesis, methionine => cysteine (module M00609, partly present)
(1) L-Methionine => S-Adenosyl-L-methionine. Orthophosphate + Diphosphate + S-Adenosyl-L-methionine <=> ATP + L-Methionine + H2O (R00177, EC 2.5.1.6). Catalysed by S-adenosylmethionine synthetase: metK (BbuN40_0376).
(2) S-Adenosyl-L-methionine => S-Adenosyl-L-homocysteine. Reaction R10404. No gene is listed for this step.
(3) S-Adenosyl-L-homocysteine => S-Ribosyl-L-homocysteine. S-Adenosyl-L-homocysteine + H2O <=> S-Ribosyl-L-homocysteine + Adenine (R00194, EC 3.2.2.9). Catalysed by adenosylhomocysteine nucleosidase: mtnN (BbuN40_I09), mtnN (BbuN40_0375), mtnN (BbuN40_0588).
(4) S-Ribosyl-L-homocysteine => L-Homocysteine. S-Ribosyl-L-homocysteine <=> (S)-4,5-Dihydroxypentane-2,3-dione + L-Homocysteine (R01291, EC 4.4.1.21). Catalysed by S-ribosylhomocysteine lyase: luxS (BbuN40_0377).
(5) L-Homocysteine => L-Cystathionine. Reaction R10305. No gene is listed for this step.
(6) L-Cystathionine <=> L-Cysteine. Reaction R01001. No gene is listed for this step.

Further reactions
5'-Methylthioadenosine => 5-Methylthio-D-ribose. 5'-Methylthioadenosine + H2O <=> Adenine + 5-Methylthio-D-ribose (R01401, EC 3.2.2.9). Catalysed by adenosylhomocysteine nucleosidase: mtnN.
5'-Methylthioadenosine => S-Methyl-5-thio-D-ribose 1-phosphate. 5'-Methylthioadenosine + Orthophosphate <=> Adenine + S-Methyl-5-thio-D-ribose 1-phosphate (R01402, EC 2.4.2.28). Catalysed by purine-nucleoside/S-methyl-5'-thioadenosine phosphorylase / adenosine deaminase: BbuN40_0467.
S-Adenosyl-L-methionine => S-Adenosyl-L-homocysteine. S-Adenosyl-L-methionine + DNA cytosine <=> S-Adenosyl-L-homocysteine + 5-Methylcytosine in DNA (R04858, EC 2.1.1.37). Catalysed by DNA (cytosine-5)-methyltransferase 1: dcm (BbuN40_Y07).
Mercaptopyruvate => 3-Mercaptolactate. 3-Mercaptolactate + NAD+ <=> Mercaptopyruvate + NADH + H+ (R03104, EC 1.1.1.27). Catalysed by L-lactate dehydrogenase: BbuN40_0087.
